Thaum_fixed (rlr2931/effective-tribble), a genome-scale metabolic model of an organism or community that the file does not name: subsystems with one or two reactions
The model file names no subsystems; reactions are grouped by the subsystem or pathway that their identifiers have in BiGG, VMH, KEGG or MetaCyc, so a group may be only a fragment of its pathway.

Pentose and glucuronate interconversions
- UTP + Glucose-1-phosphate → PPi + UDP-glucose in the cytoplasm. UTP:alpha-D-glucose-1-phosphate uridylyltransferase (EC 2.7.7.9), no gene assigned.
- 2 NAD + H2O + UDP-glucose → 2 H+ + 2 NADH + UDPglucuronate in the cytoplasm. UDP-glucose:NAD + 6-oxidoreductase (EC 1.1.1.22), no gene assigned.

C5-Branched dibasic acid metabolism
- cis-Aconitate → CO2 + Itaconate in the cytoplasm. NADPH:trypanathione oxidoreductase (EC 4.1.1.6), no gene assigned.
- ATP + CoA + Itaconate → Phosphate + ADP + Itaconyl-CoA in the cytoplasm. Itaconate:CoA ligase (ADP-forming) (EC 6.2.1.5), encoded by Nmar_1123 and Nmar_1124.

rubber biosynthesis
- Farnesyldiphosphate + Isopentenyldiphosphate ⇌ PPi + trans,trans,cis-Geranylgeranyl diphosphate in the cytoplasm. CDP-2,3-bis-O-(geranylgeranyl)-sn-glycerol:L-serine 2,3-bis-O-(geranylgeranyl)-sn-glycerol phosphotransferase (EC 2.5.1.-), no gene assigned.

Tropane, piperidine and pyridine alkaloid biosynthesis
- 2 Putrescine → NH3 + Homospermidine in the cytoplasm. putrescine:putrescine 4-aminobutyltransferase (ammonia-forming) (EC 2.5.1.44), no gene assigned.

Galactose metabolism
- UDP-glucose ⇌ UDP-galactose in the cytoplasm. UDPglucose 4-epimerase (EC 5.1.3.2), no gene assigned.
- UDP-glucose + D-Galactose 1-phosphate ⇌ Glucose-1-phosphate + UDP-galactose in the cytoplasm. UDP-glucose:alpha-D-galactose-1-phosphate uridylyltransferase (EC 2.7.7.12), encoded by Nmar_0538.

beta-Alanine metabolism
- L-Aspartate → CO2 + beta-Alanine in the cytoplasm. L-aspartate 1-carboxy-lyase (beta-alanine-forming) (EC 4.1.1.11, 4.1.1.15), no gene assigned.
- 3-Hydroxypropanoyl-CoA → H2O + Acrylyl-CoA in the cytoplasm. 3-Hydroxypropionyl-CoA hydro-lyase (EC 4.2.1.17, 4.2.1.116), encoded by Nmar_1308.

Glycerolipid metabolism
- NAD + H2O + D-Glyceraldehyde ⇌ H+ + NADH + Glycerate in the cytoplasm. D-Glyceraldehyde:NAD + oxidoreductase (EC 1.2.1.3), no gene assigned.

Tryptophan metabolism
- indol ⇌ Indoleacetate in the cytoplasm. R08609 (EC 2.5.1.-), no gene assigned.
- 2 H2O + 3-Indoleacetonitrile → NH3 + Indoleacetate in the cytoplasm. 3-Indoleacetonitrile aminohydrolase (EC 3.5.5.1), encoded by Nmar_0650 or Nmar_1663.

(aminomethyl)phosphonate degradation
- H2O + PPi → 2 Phosphate in the cytoplasm. diphosphate phosphohydrolase (EC 3.6.1.1), encoded by Nmar_1175 or Nmar_1231.

D-Glutamine and D-glutamate metabolism
- L-Glutamate ⇌ D-Glutamate in the cytoplasm. glutamate racemase (EC 5.1.1.3), encoded by Nmar_0060.

superoxide radicals degradation
- 2 H+ + 2 O2- ⇌ O2 + H2O2 in the cytoplasm. superoxide:superoxide oxidoreductase (EC 1.15.1.1), encoded by Nmar_0394.

superpathway of chorismate metabolism
- H2O + GTP ⇌ 7,8-Dihydroneopterin 3'-triphosphate + Formate in the cytoplasm. GTP 7,8-8,9-dihydrolase (EC 3.5.4.16), encoded by Nmar_0038.

Phosphonate and phosphinate metabolism
- Phosphoenolpyruvate ⇌ 3-Phosphonopyruvate in the cytoplasm. phosphoenolpyruvate 2,3-phosphonomutase (EC 5.4.2.9), encoded by Nmar_0160.

beta-alanine biosynthesis II
- ATP + Propionate + CoA → AMP + PPi + Propionyl-CoA in the cytoplasm. Propanoate:CoA ligase (AMP-forming) (EC 6.2.1.1, 6.2.1.17), encoded by Nmar_0701 or Nmar_0866.

Fatty acid elongation
- Acetyl-CoA + Butyryl-CoA ⇌ CoA + 3-Oxohexanoyl-CoA in the cytoplasm. butanoyl-CoA:acetyl-CoA C-butanoyltransferase (EC 2.3.1.9, 2.3.1.16), encoded by Nmar_1631.

Aminobenzoate degradation
- H2O + Benzoyl phosphate → Phosphate + Benzoate in the cytoplasm. Benzoyl phosphate phosphohydrolase (EC 3.6.1.7), encoded by Nmar_0103.

Synthesis and degradation of ketone bodies
- H2O + Acetyl-CoA + Acetoacetyl-CoA → CoA + HMG-CoA in the cytoplasm. acetyl-CoA:acetoacetyl-CoA C-acetyltransferase (thioester-hydrolysing, carboxymethyl-forming) (EC 2.3.3.10), encoded by Nmar_0828.

Retinol metabolism
- NAD + Retinol ⇌ H+ + NADH + Retinal in the cytoplasm. retinol:NAD + oxidoreductase (EC 1.1.1.1, 1.1.1.105), encoded by Nmar_0523 or Nmar_1193.

fatty acid elongation -- saturated
- NADP + (R)-3-Hydroxyacyl-[acyl-carrier protein] ⇌ H+ + NADPH + 3-Oxoacyl-[acyl-carrier protein] in the cytoplasm. (3R)-3-Hydroxyacyl-[acyl-carrier-protein]:NADP + oxidoreductase (EC 1.1.1.100), encoded by Nmar_0634.

L-cysteine degradation III
- HCN + Mercaptopyruvate ⇌ Pyruvate + Thiocyanate in the cytoplasm. 3-mercaptopyruvate:cyanide sulfurtransferase (EC 2.8.1.2), encoded by Nmar_0441.

superpathway of seleno-compound metabolism
- O-Acetyl-L-serine + Selenide → Acetate + Selenocysteine in the cytoplasm. O3-Acetyl-L-serine acetate-lyase (adding hydrogen sulfide) (EC 2.5.1.47), encoded by Nmar_0670.

Arachidonic acid metabolism
- Leukotriene C4 + Amino acid → LTD4 + 5-L-Glutamyl amino acid in the cytoplasm. (5-Glutamyl)-peptide:amino-acid 5-glutamyltransferase (EC 2.3.2.2), encoded by Nmar_1004.

Benzoate degradation
- 2-Hydroxymuconate ⇌ 4-Oxalocrotonate in the cytoplasm. 4-oxalocrotonate tautomerase (EC 5.3.2.-), encoded by Nmar_1634.

Peptidoglycan biosynthesis
- UDP-N-acetylglucosamine + Undecaprenyl-diphospho-N-acetylmuramoyl-L-alanyl-D-glutamyl-meso-2-6-diaminopimeloyl-D-alanyl-D-alanine → UDP + Undecaprenyl-diphospho-N-acetylmuramoyl--N-acetylglucosamine-L-ala-D-glu-meso-2-6-diaminopimeloyl-D-ala-D-ala in the cytoplasm. UDP-N-acetyl-D-glucosamine:undecaprenyl-diphospho-N-acetylmuramoyl-L-alanyl-gamma-D-glutamyl-meso-2,6-diaminopimeloyl-D-alanyl-D-alanine 4-beta-N-acetylglucosaminlytransferase (EC 2.4.1.227), encoded by Nmar_0194.
- UDP-N-acetylglucosamine + MurAc(oyl-L-Ala-D-gamma-Glu-L-Lys-D-Ala-D-Ala)-diphospho- undecaprenol → UDP + Undecaprenyl-diphospho-N-acetylmuramoyl-(N-acetylglucosamine)-L-alanyl-gamma-D-glutamyl-L-lysyl-D-alanyl-D-alanine in the cytoplasm. UDP-N-acetyl-D-glucosamine:N-acetyl-alpha-D-muramyl(oyl-L-Ala-gamma-D-Glu-L-Lys-D-Ala-D-Ala)-diphosphoundecaprenol 4-beta-N-acetylglucosaminlytransferase (EC 2.4.1.227), encoded by Nmar_0194.

Vitamin B6 metabolism
- H2O + 4-(Phosphonooxy)-threonine → Phosphate + 4-Hydroxy-L-threonine in the cytoplasm. O-Phospho-4-hydroxy-L-threonine phospho-lyase (adding water) (EC 4.2.3.1), encoded by Nmar_0833 or Nmar_1549.
- L-Glutamine + Glyceraldehyde3-phosphate + D-Ribulose5-phosphate ⇌ L-Glutamate + Pyridoxal phosphate in the cytoplasm. D-ribulose 5-phosphate,D-glyceraldehyde 3-phosphate pyridoxal 5'-phosphate-lyase, encoded by Nmar_1478 and Nmar_1479.

Chloroalkane and chloroalkene degradation
- NAD + trans-3-Chloro-2-propene-1-ol ⇌ H+ + NADH + 3-Chloroallyl aldehyde in the cytoplasm. trans-3-Chloro-2-propene-1-ol:NAD + oxidoreductase (EC 1.1.1.1), encoded by Nmar_0523 or Nmar_1193.
- NAD + cis-3-Chloro-2-propene-1-ol ⇌ H+ + NADH + cis-3-Chloroallyl aldehyde in the cytoplasm. cis-3-chloro-2-propene-1-ol:NAD + oxidoreductase (EC 1.1.1.1), encoded by Nmar_0523 or Nmar_1193.

Xylene degradation
- Pyruvate + Propanal ⇌ 4-Hydroxy-2-oxohexanoate in the cytoplasm. 4-hydroxy-2-oxohexanoate pyruvate-lyase (propanal-forming) (EC 4.1.3.39), no gene assigned.

Butirosin and neomycin biosynthesis
- NAD + FMNH2 ⇌ H+ + NADH + FMN in the cytoplasm. FMNH2:NAD + oxidoreductase (EC 1.5.1.39, 1.5.1.41, 1.5.1.42, 1.5.1.-), encoded by Nmar_1737.

Biosynthesis of ansamycins
- ribose-5-phosphate + Aminofructose 6-phosphate ⇌ Sedoheptulose7-phosphate + Iminoerythrose 4-phosphate in the cytoplasm. sedoheptulose-7-phosphate:D-glyceraldehyde-3-phosphate glycolaldehydetransferase (EC 2.2.1.1), encoded by Nmar_0299 and Nmar_0300.

Naphthalene degradation
- NAD + 1-Naphthalenemethanol ⇌ H+ + NADH + 1-Naphthaldehyde in the cytoplasm. 1-hydroxymethylnaphthalene:NAD + oxidoreductase (EC 1.1.1.1), encoded by Nmar_0523 or Nmar_1193.
- NAD + (2-Naphthyl)methanol ⇌ H+ + NADH + 2-Naphthaldehyde in the cytoplasm. (2-naphthyl)methanol:NAD + oxidoreductase (EC 1.1.1.1), encoded by Nmar_0523 or Nmar_1193.

Metabolism of xenobiotics by cytochrome P450
- H+ + NADH + Chloral hydrate ⇌ NAD + H2O + Trichloroethanol in the cytoplasm. alcohol dehydrogenase (glycerol) (EC 1.1.1.1), encoded by Nmar_0523 or Nmar_1193.

pyrroloquinoline quinone biosynthesis
- 3 O2 + 6-(2-Amino-2-carboxyethyl)-7,8-dioxo-1,2,3,4,7,8-hexahydroquinoline- 2,4-dicarboxylate → 2 H2O + 2 H2O2 + Pyrroloquinoline-quinone in the cytoplasm. 6-(2-Amino-2-carboxyethyl)-7,8-dioxo-7,8-dihydroquinoline-2,4-dicarboxylate:oxygen oxidoreductase (cyclizing) (EC 1.3.3.11), encoded by Nmar_0288.

hypusine biosynthesis
- NAD + Spermidine ⇌ H+ + NADH + Dehydrospermidine in the cytoplasm. spermidine:NAD + oxidoreductase (EC 2.5.1.46), encoded by Nmar_0648 or Nmar_0928.

UREA CYCLE
- 2 ATP + NH3 + H2CO3 → Phosphate + 2 ADP + Carbamoylphosphate in the cytoplasm. carbamoyl-phosphate synthase (glutamine-hydrolysing) (EC 6.3.5.5), encoded by Nmar_1085 and Nmar_1086.

Biosynthesis of unsaturated fatty acids
- H+ + NADPH + 3-Oxostearoyl-CoA ⇌ NADP + 3-Hydroxystearoyl-CoA in the cytoplasm. rxn07573 (EC 1.1.1.-), encoded by Nmar_0173 or Nmar_0634.

L-glutamate degradation V (via hydroxyglutarate)
- NAD + 2-Hydroxyglutarate ⇌ H+ + NADH + 2-Oxoglutarate in the cytoplasm. NAD-binding D-isomer specific 2-hydroxyacid dehydrogenase (EC 1.1.1.95), encoded by Nmar_1258.

Butanoate metabolism
- H+ + Succinyl-CoA + NADPH → CoA + NADP + 4-Oxobutanoate in the cytoplasm. succinate-semialdehyde:NADP + oxidoreductase (CoA-acylating) (EC 1.2.1.76), encoded by Nmar_1608.
- H+ + NADPH + 4-Oxobutanoate → NADP + 4-Hydroxybutanoate in the cytoplasm. 4-hydroxybutanoate:NADP + oxidoreductase (EC 1.1.1.-), encoded by Nmar_0161 or Nmar_1110.

ATP biosynthesis
- Phosphate + ADP + 4 H+ → H2O + ATP + 3 H+ in the cytoplasm. ATP synthase (four protons for one ATP) (EC 3.6.3.14, 7.1.2.2), encoded by Nmar_1688 and Nmar_1689 and Nmar_1690 and Nmar_1691 and Nmar_1692 and Nmar_1693.

L-lysine biosynthesis V
- L-Glutamate + N2-Acetyl-L-aminoadipate semialdehyde ⇌ 2-Oxoglutarate + N2-Acetyl-L-lysine in the cytoplasm. rxn04659 (EC 2.6.1.-), no gene assigned.

6-hydroxymethyl-dihydropterin diphosphate biosynthesis II (Methanocaldococcus)
- H2O + GTP → PPi + Formate + 7,8-Dihydroneopterin 2',3'-cyclic phosphate in the cytoplasm. GTP 7,8-8,9-dihydrolase (cyclizing, formate-releasing, diphosphate-releasing) (EC 3.5.4.39), no gene assigned.
- H2O + 7,8-Dihydroneopterin 2',3'-cyclic phosphate → Dihydroneopterin phosphate in the cytoplasm. 7,8-dihydro-D-neopterin 2',3'-cyclic phosphate phosphodiesterase (EC 3.1.4.56), no gene assigned.

homospermidine biosynthesis
- Putrescine + Spermidine → Homospermidine + 1,3-Propanediamine in the cytoplasm. UDP diphosphohydrolase (EC 2.5.1.44, 2.5.1.45), no gene assigned.

superpathway of purine nucleotides de novo biosynthesis II
- ATP + Formate + GAR → Phosphate + ADP + N-Formyl-GAR in the cytoplasm. glycinamide ribonucleotide transformylase (EC 2.1.2.-), no gene assigned.

adenosylcobalamin biosynthesis II (aerobic)
- UroporphyrinogenIII + S-Adenosyl-L-methionine → S-Adenosyl-homocysteine + Precorrin 1 in the cytoplasm. S-adenosyl-L-methionine:uroporphyrinogen-III C-methyltransferase (EC 2.1.1.107), encoded by Nmar_0492 or Nmar_0511 or Nmar_0669.
- S-Adenosyl-L-methionine + Precorrin 1 → S-Adenosyl-homocysteine + Precorrin 2 in the cytoplasm. S-adenosyl-L-methionine:precorrin-1 C-methyltransferase (EC 2.1.1.107), encoded by Nmar_0492 or Nmar_0669.

chlorate reduction
- O2 + Cl- ⇌ Chlorite in the cytoplasm. chloride:oxygen oxidoreductase (EC 1.13.11.49), encoded by Nmar_0515.

aminopropanol phosphate biosynthesis II
- L-2-Amino-acetoacetate → CO2 + Aminoacetone in the cytoplasm. L-2-amino-3-oxobutanoate decarboxylation (spontaneous) (EC 1.1.1.381), no gene assigned.

5'-deoxyadenosine degradation II
- H2O + 5'-Deoxyadenosine ⇌ Adenine + 5'-deoxyribose in the cytoplasm. 5'-deoxyadenosine nuclosidase (EC 2.4.2.28), encoded by Nmar_1401.

Cofactor biosynthesis: Vitamin B12
- H2O + S-Adenosyl-L-methionine + Precorrin 5 → Acetate + 2 H+ + S-Adenosyl-homocysteine + Precorrin 6A in the cytoplasm. precorrin-6A synthase (deacetylating); (EC 2.1.1.152), no gene assigned.